One subsystem of SRR9220617.asm1 (Gibbons-Lab/2021_microbiome_course_data), a genome-scale metabolic model of an organism or community that the file does not name: 14 reactions and 2 genes.
The model file names no subsystems; reactions are grouped by the subsystem or pathway that their identifiers have in BiGG, VMH, KEGG or MetaCyc, so a group may be only a fragment of its pathway.

1. 1 Pyrroline 2 carboxylate cyclation
   5-Amino-2-oxopentanoate ⇌ 1-Pyrroline-2-carboxylate + H2O + H+  (cytosol)
   Genes: none (spontaneous)

2. Aminopeptidase  Ala His
   L alaninylhistidine + H2O → L-Alanine + L-Histidine  (cytosol)
   Genes: k141_212_134 or k141_34_52

3. Aminopeptidase  Ala Leu
   L alaninylleucine + H2O → L-Alanine + L-Leucine  (cytosol)
   Genes: k141_212_134 or k141_34_52

4. Hydrolysis of Leucylleucine in the small intestine for cellular uptake, EC 3.4.13
   H2O + Leucylleucine ⇌ 2 L-Leucine  (cytosol)
   Genes: k141_212_134 or k141_34_52

5. Aminopeptidase  Ala Thr
   L alaninylthreonine + H2O → L-Alanine + L-Threonine  (cytosol)
   Genes: k141_212_134 or k141_34_52

6. Aminopeptidase  Ala Trp
   L alaninyltryptophan + H2O → L-Alanine + L-Tryptophan  (cytosol)
   Genes: k141_212_134 or k141_34_52

7. Aminopeptidase  Gly Gln
   L glycinylglutamine + H2O → L-Glutamine + Glycine  (cytosol)
   Genes: k141_212_134 or k141_34_52

8. Aminopeptidase  Gly Glu
   L glycinylglutamate + H2O → L-Glutamate + Glycine  (cytosol)
   Genes: k141_212_134 or k141_34_52

9. Aminopeptidase  Gly Met
   L Glycinylmethionine + H2O → Glycine + L-Methionine  (cytosol)
   Genes: k141_212_134 or k141_34_52

10. Aminopeptidase  Gly Ser
   L glycinylserine + H2O → Glycine + L-Serine  (cytosol)
   Genes: k141_212_134 or k141_34_52

11. Aminopeptidase  His Gly
   H2O + L histidinylglycine → Glycine + L-Histidine  (cytosol)
   Genes: k141_212_134 or k141_34_52

12. Aminopeptidase  His His
   H2O + L histidinylhistidine → 2 L-Histidine  (cytosol)
   Genes: k141_212_134 or k141_34_52

13. Hydrolysis of glycylycine for uptake
   Glycylglycine + H2O → 2 Glycine  (cytosol)
   Genes: k141_212_134 or k141_34_52

14. Hydrolysis of glycylphenylalanine, EC 3.4.11.2
   Glycylphenylalanine + H2O → Glycine + L-Phenylalanine  (cytosol)
   Genes: k141_212_134 or k141_34_52

Subsystem: Alternate Carbon and Nitrogen source, Dipeptide Metabolism